A KEGG organism pathway
Organism: Listeria monocytogenes SLCC7179 (serotype 3a) (Prokaryotes > Bacteria > Bacilli > Listeria)
Derived from the reference map by orthology, which does not show that the pathway is active here.

[Interactions and regulation (reference wiring, genes placed by orthology)]
  ptsI activates ptsH by phosphorylation.
  ptsH activates LMOSLCC7179_0998 [crr], bvrB group (bvrB, LMOSLCC7179_0027 [bglF], LMOSLCC7179_0717 [bglF], LMOSLCC7179_1016 [bglF], LMOSLCC7179_2745 [bglF]), the complex of treB + LMOSLCC7179_0998 [crr], the complex of celB group (celB, LMOSLCC7179_0040 [celB], LMOSLCC7179_0291 [celB], LMOSLCC7179_0360 [celB], LMOSLCC7179_0854 [celB], LMOSLCC7179_0895 [celB], LMOSLCC7179_2654 [celB], LMOSLCC7179_2680 [celB], LMOSLCC7179_2735 [celB], LMOSLCC7179_2754 [celB]) + LMOSLCC7179_0292 [celA] group (LMOSLCC7179_0292 [celA], LMOSLCC7179_0361 [celA], LMOSLCC7179_0853 [celA], LMOSLCC7179_0894 [celA], LMOSLCC7179_1076 [celA], LMOSLCC7179_1692 [celA], LMOSLCC7179_2288 [celA], LMOSLCC7179_2653 [celA], LMOSLCC7179_2734 [celA], LMOSLCC7179_2753 [celA]) + LMOSLCC7179_0294 [celC] group (LMOSLCC7179_0294 [celC], LMOSLCC7179_0852 [celC], LMOSLCC7179_0896 [celC], LMOSLCC7179_1691 [celC], LMOSLCC7179_2236 [celC], LMOSLCC7179_2655 [celC], LMOSLCC7179_2737 [celC], LMOSLCC7179_2751 [celC]), mtlA/LMOSLCC7179_2768 [cmtB], the complex of manN/LMOSLCC7179_0024 [manZ]/LMOSLCC7179_0758 [manZ] + manM/LMOSLCC7179_0023 [manY]/LMOSLCC7179_0759 [manY] + manL group (manL, LMOSLCC7179_0021 [manXa], LMOSLCC7179_0761 [manXa], LMOSLCC7179_1969 [manXa]), the complex of LMOSLCC7179_0519 [srlE] + LMOSLCC7179_0518 [srlB] + LMOSLCC7179_0520 [srlA], the complex of LMOSLCC7179_0480 [gatB]/LMOSLCC7179_2070 [gatB]/LMOSLCC7179_2636 [gatB] + LMOSLCC7179_0481 [gatC]/LMOSLCC7179_2069 [gatC]/LMOSLCC7179_2635 [gatC] + LMOSLCC7179_0476 [gatA]/LMOSLCC7179_2071 [gatA]/LMOSLCC7179_2637 [gatA], the complex of LMOSLCC7179_1943 [ulaA]/LMOSLCC7179_2619 [ulaA] + LMOSLCC7179_1945 [ulaC]/LMOSLCC7179_2621 [ulaC] + LMOSLCC7179_1944 [ulaB]/LMOSLCC7179_2620 [ulaB] and the complex of LMOSLCC7179_1972 [gfrD] + LMOSLCC7179_1973 [gfrC] + LMOSLCC7179_1974 [gfrB] by phosphorylation.
  LMOSLCC7179_0998 [crr] is linked to D-Glucose 6-phosphate (relation type not given).
  The complex of manN/LMOSLCC7179_0024 [manZ]/LMOSLCC7179_0758 [manZ] + manM/LMOSLCC7179_0023 [manY]/LMOSLCC7179_0759 [manY] + manL group is linked to D-Mannose 6-phosphate (relation type not given).
  LMOSLCC7179_0998 [crr] is linked to Maltose 6'-phosphate/D-Glucose 6-phosphate (relation type not given).
  The complex of LMOSLCC7179_1972 [gfrD] + LMOSLCC7179_1973 [gfrC] + LMOSLCC7179_1974 [gfrB] is linked to Fructoselysine 6-phosphate/Glucoselysine-6-phosphate (relation type not given).
  bvrB group is linked to Arbutin 6-phosphate/Salicin 6-phosphate (relation type not given).
  LMOSLCC7179_0998 [crr] is linked to Arbutin 6-phosphate/Salicin 6-phosphate/6-Phospho-beta-D-glucosyl-(1,4)-D-glucose (relation type not given).
  LMOSLCC7179_0998 [crr] is linked to N-Acetylmuramic acid 6-phosphate (relation type not given).
  The complex of treB + LMOSLCC7179_0998 [crr] is linked to alpha,alpha'-Trehalose 6-phosphate (relation type not given).
  The complex of LMOSLCC7179_0480 [gatB]/LMOSLCC7179_2070 [gatB]/LMOSLCC7179_2636 [gatB] + LMOSLCC7179_0481 [gatC]/LMOSLCC7179_2069 [gatC]/LMOSLCC7179_2635 [gatC] + LMOSLCC7179_0476 [gatA]/LMOSLCC7179_2071 [gatA]/LMOSLCC7179_2637 [gatA] is linked to Galactitol 1-phosphate (relation type not given).
  The complex of LMOSLCC7179_0519 [srlE] + LMOSLCC7179_0518 [srlB] + LMOSLCC7179_0520 [srlA] is linked to Sorbitol 6-phosphate (relation type not given).
  mtlA/LMOSLCC7179_2768 [cmtB] is linked to D-Mannitol 1-phosphate (relation type not given).
  The complex of LMOSLCC7179_1943 [ulaA]/LMOSLCC7179_2619 [ulaA] + LMOSLCC7179_1945 [ulaC]/LMOSLCC7179_2621 [ulaC] + LMOSLCC7179_1944 [ulaB]/LMOSLCC7179_2620 [ulaB] is linked to L-Ascorbate 6-phosphate (relation type not given).
  The complex of celB group + LMOSLCC7179_0292 [celA] group + LMOSLCC7179_0294 [celC] group is linked to N,N'-Diacetylchitobiose 6'-phosphate/6-Phospho-beta-D-glucosyl-(1,4)-D-glucose (relation type not given).
  ptsH activates fruA group (fruA, LMOSLCC7179_0345 [fruA], LMOSLCC7179_0388 [fruA], LMOSLCC7179_0416 [fruA], LMOSLCC7179_2111 [fruA], LMOSLCC7179_2705 [fruA], LMOSLCC7179_0387 [fruAb], LMOSLCC7179_0415 [fruAb], LMOSLCC7179_2112 [fruAb], LMOSLCC7179_0344 [fruB], LMOSLCC7179_0386 [fruB], LMOSLCC7179_0414 [fruB], LMOSLCC7179_0607 [fruB], LMOSLCC7179_2113 [fruB]) by phosphorylation.
  D-Glucose is linked to LMOSLCC7179_0998 [crr] (relation type not given).
  D-Mannose is linked to the complex of manN/LMOSLCC7179_0024 [manZ]/LMOSLCC7179_0758 [manZ] + manM/LMOSLCC7179_0023 [manY]/LMOSLCC7179_0759 [manY] + manL group (relation type not given).
  fruB/LMOSLCC7179_2068 [fruK] is linked to beta-D-Fructose 1,6-bisphosphate (relation type not given).
  Maltose/D-Glucose is linked to LMOSLCC7179_0998 [crr] (relation type not given).
  Fructoselysine/Glucoselysine is linked to the complex of LMOSLCC7179_1972 [gfrD] + LMOSLCC7179_1973 [gfrC] + LMOSLCC7179_1974 [gfrB] (relation type not given).
  Arbutin/Salicin is linked to bvrB group (relation type not given).
  Arbutin/Salicin/Cellobiose is linked to LMOSLCC7179_0998 [crr] (relation type not given).
  alpha,alpha-Trehalose is linked to the complex of treB + LMOSLCC7179_0998 [crr] (relation type not given).
  N-Acetylmuramate is linked to LMOSLCC7179_0998 [crr] (relation type not given).
  D-Sorbitol is linked to the complex of LMOSLCC7179_0519 [srlE] + LMOSLCC7179_0518 [srlB] + LMOSLCC7179_0520 [srlA] (relation type not given).
  Galactitol is linked to the complex of LMOSLCC7179_0480 [gatB]/LMOSLCC7179_2070 [gatB]/LMOSLCC7179_2636 [gatB] + LMOSLCC7179_0481 [gatC]/LMOSLCC7179_2069 [gatC]/LMOSLCC7179_2635 [gatC] + LMOSLCC7179_0476 [gatA]/LMOSLCC7179_2071 [gatA]/LMOSLCC7179_2637 [gatA] (relation type not given).
  Mannitol is linked to mtlA/LMOSLCC7179_2768 [cmtB] (relation type not given).
  Ascorbate is linked to the complex of LMOSLCC7179_1943 [ulaA]/LMOSLCC7179_2619 [ulaA] + LMOSLCC7179_1945 [ulaC]/LMOSLCC7179_2621 [ulaC] + LMOSLCC7179_1944 [ulaB]/LMOSLCC7179_2620 [ulaB] (relation type not given).
  Cellobiose/Chitobiose is linked to the complex of celB group + LMOSLCC7179_0292 [celA] group + LMOSLCC7179_0294 [celC] group (relation type not given).

[Genes]
  ptsI (LMOSLCC7179_0984): phosphoenolpyruvate-protein phosphotransferase [K08483; EC 2.7.3.9]
  ptsH (LMOSLCC7179_0983): phosphocarrier protein [K02784]
  LMOSLCC7179_0998: PTS system, glucose-specific, IIA component [K02777; EC 2.7.1.-]
  LMOSLCC7179_0027: PTS system, beta-glucoside-specific, IIABC component [K02757; EC 2.7.1.-]
  LMOSLCC7179_0717: phosphotransferase system (PTS) beta-glucoside-specific enzyme IIBCA component [K02757; EC 2.7.1.-]
  LMOSLCC7179_1016: PTS system, beta-glucoside-specific, IIABC component [K02757; EC 2.7.1.-]
  LMOSLCC7179_2745: PTS system, beta-glucoside-specific, IIABC component [K02757; EC 2.7.1.-]
  bvrB (LMOSLCC7179_2758): phosphotransferase system, beta-glucoside-specific IIABC component [K02757; EC 2.7.1.-]
  treB (LMOSLCC7179_1225): PTS system, trehalose-specific, IIBC component [K02819; EC 2.7.1.201]
  LMOSLCC7179_2768: PTS system, mannitol-specific, IIA component [K02798; EC 2.7.1.197]
  mtlA (LMOSLCC7179_2770): PTS system, mannitol-specific, IIBC component [K02800; EC 2.7.1.197]
  LMOSLCC7179_0294: PTS system, IIA component [K02759; EC 2.7.1.196, 2.7.1.205]
  LMOSLCC7179_0852: PTS system, beta-glucoside-specific, IIA component [K02759; EC 2.7.1.196, 2.7.1.205]
  LMOSLCC7179_0896: PTS system, cellobiose-specific, IIA component [K02759; EC 2.7.1.196, 2.7.1.205]
  LMOSLCC7179_1691: PTS system, beta-glucoside-specific, IIA component [K02759; EC 2.7.1.196, 2.7.1.205]
  LMOSLCC7179_2236: PTS system, beta-glucoside-specific, IIA component [K02759; EC 2.7.1.196, 2.7.1.205]
  LMOSLCC7179_2655: PTS system, beta-glucoside-specific, IIA component [K02759; EC 2.7.1.196, 2.7.1.205]
  LMOSLCC7179_2737: PTS system, cellobiose-specific, IIA component [K02759; EC 2.7.1.196, 2.7.1.205]
  LMOSLCC7179_2751: PTS system, beta-glucoside-specific, IIA component [K02759; EC 2.7.1.196, 2.7.1.205]
  LMOSLCC7179_0292: PTS system, IIB component [K02760; EC 2.7.1.196, 2.7.1.205]
  LMOSLCC7179_0361: PTS system, beta-glucoside-specific, IIB component [K02760; EC 2.7.1.196, 2.7.1.205]
  LMOSLCC7179_0853: PTS system, beta-glucoside-specific, IIB component [K02760; EC 2.7.1.196, 2.7.1.205]
  LMOSLCC7179_0894: PTS system, cellobiose-specific, IIB component [K02760; EC 2.7.1.196, 2.7.1.205]
  LMOSLCC7179_1076: putative PTS system, IIB component [K02760; EC 2.7.1.196, 2.7.1.205]
  LMOSLCC7179_1692: PTS system, beta-glucoside-specific, IIB component [K02760; EC 2.7.1.196, 2.7.1.205]
  LMOSLCC7179_2288: PTS system, cellobiose-specific, IIB component [K02760; EC 2.7.1.196, 2.7.1.205]
  LMOSLCC7179_2653: PTS system, beta-glucoside-specific, IIB component [K02760; EC 2.7.1.196, 2.7.1.205]
  LMOSLCC7179_2734: PTS system, cellobiose-specific, IIB component [K02760; EC 2.7.1.196, 2.7.1.205]
  LMOSLCC7179_2753: PTS system, beta-glucoside-specific, IIB component [K02760; EC 2.7.1.196, 2.7.1.205]
  LMOSLCC7179_0040: PTS system, beta-glucoside-specific, IIC component [K02761]
  LMOSLCC7179_0291: PTS system, IIC component [K02761]
  LMOSLCC7179_0360: PTS system, beta-glucoside-specific, IIC component [K02761]
  LMOSLCC7179_0854: PTS system, beta-glucoside-specific, IIC component [K02761]
  celB (LMOSLCC7179_0881): PTS system, cellobiose-specific, IIC component [K02761]
  LMOSLCC7179_0895: PTS system, cellobiose-specific, IIC component [K02761]
  LMOSLCC7179_2654: PTS system, beta-glucoside-specific, IIC component [K02761]
  LMOSLCC7179_2680: putative PTS system, cellobiose-specific, IIC component [K02761]
  LMOSLCC7179_2735: PTS system, cellobiose-specific, IIC component [K02761]
  LMOSLCC7179_2754: PTS system, beta-glucoside-specific, IIC component [K02761]
  LMOSLCC7179_0021: PTS system, fructose-specific, IIA component [K02793; EC 2.7.1.191]
  LMOSLCC7179_0761: PTS system, mannose-specific, IIA component [K02793; EC 2.7.1.191]
  LMOSLCC7179_1969: PTS system, mannose/fructose/sorbose family, IIA component [K02793; EC 2.7.1.191]
  manL (LMOSLCC7179_0094): PTS system, mannose-specific, IIAB component [K02794; EC 2.7.1.191]
  LMOSLCC7179_0023: putative PTS system, mannose-specific, IIC component [K02795]
  manM (LMOSLCC7179_0095): PTS system, mannose/fructose/sorbose family, IIC component [K02795]
  LMOSLCC7179_0759: PTS system, mannose specific, IIC component [K02795]
  LMOSLCC7179_0024: PTS system, mannose/fructose/sorbose family, IID component [K02796]
  manN (LMOSLCC7179_0096): PTS system, mannose/fructose/sorbose family, IID component [K02796]
  LMOSLCC7179_0758: PTS system, mannose specific, IID component [K02796]
  LMOSLCC7179_1974: PTS system, mannose/fructose/sorbose family, IIB component [K19507; EC 2.7.1.-]
  LMOSLCC7179_1973: PTS system, mannose/fructose/sorbose family, IIC component [K19508]
  LMOSLCC7179_1972: PTS system, mannose/fructose/sorbose family, IID component [K19509]
  LMOSLCC7179_0518: PTS system, glucitol/sorbitol-specific, IIA component [K02781; EC 2.7.1.198]
  LMOSLCC7179_0519: PTS system, glucitol/sorbitol-specific, IIBC component [K02782; EC 2.7.1.198]
  LMOSLCC7179_0520: PTS system, glucitol/sorbitol-specific, IIC component [K02783]
  LMOSLCC7179_0476: PTS system, IIA component [K02773; EC 2.7.1.200]
  LMOSLCC7179_2071: PTS system, galactitol-specific, IIB component [K02773; EC 2.7.1.200]
  LMOSLCC7179_2637: putative PTS system, galactitol-specific, IIA component [K02773; EC 2.7.1.200]
  LMOSLCC7179_0480: PTS system, galactitol-specific, IIB component [K02774; EC 2.7.1.200]
  LMOSLCC7179_2070: PTS system galactitol-specific enzyme IIB component [K02774; EC 2.7.1.200]
  LMOSLCC7179_2636: putative PTS system, galactitol-specific, IIB component [K02774; EC 2.7.1.200]
  LMOSLCC7179_0481: PTS system, galactitol-specific, IIC component [K02775]
  LMOSLCC7179_2069: PTS system, galactitol-specific, IIC component [K02775]
  LMOSLCC7179_2635: PTS system, galactitol-specific, IIC component [K02775]
  LMOSLCC7179_1945: phosphotransferase system, phosphoenolpyruvate-dependent sugar EIIA 2 [K02821; EC 2.7.1.194]
  LMOSLCC7179_2621: PTS system, mannitol-specific, IIA component [K02821; EC 2.7.1.194]
  LMOSLCC7179_1944: phosphotransferase system, lactose/cellobiose-specific IIB subunit [K02822; EC 2.7.1.194]
  LMOSLCC7179_2620: PTS system, mannitol-specific, IIB component [K02822; EC 2.7.1.194]
  LMOSLCC7179_1943: ascorbate-specific PTS system enzyme IIC [K03475]
  LMOSLCC7179_2619: putative PTS system, mannitol-specific, IIC component [K03475]
  LMOSLCC7179_0345: PTS system fructose-specific IIBC component [K02770; EC 2.7.1.202]
  LMOSLCC7179_0388: PTS system, fructose-specific IIC component [K02770; EC 2.7.1.202]
  LMOSLCC7179_0416: PTS system, fructose-specific, IIC component [K02770; EC 2.7.1.202]
  LMOSLCC7179_2111: PTS system, fructose-specific, IIC component [K02770; EC 2.7.1.202]
  fruA (LMOSLCC7179_2249): PTS system, fructose-specific, IIABC component [K02770; EC 2.7.1.202]
  LMOSLCC7179_2705: PTS system, fructose-specific, IIABC component [K02770; EC 2.7.1.202]
  LMOSLCC7179_0387: PTS system, fructose-specific IIB component [K02769; EC 2.7.1.202]
  LMOSLCC7179_0415: PTS system, fructose-specific, IIB component [K02769; EC 2.7.1.202]
  LMOSLCC7179_2112: PTS system, fructose-specific, IIB component [K02769; EC 2.7.1.202]
  LMOSLCC7179_0344: PTS fructose-specific enzyme IIA component [K02768; EC 2.7.1.202]
  LMOSLCC7179_0386: PTS system, fructose-specific IIA component [K02768; EC 2.7.1.202]
  LMOSLCC7179_0414: PTS system, fructose-specific, IIA component [K02768; EC 2.7.1.202]
  LMOSLCC7179_0607: putative PTS system, fructose-specific, IIA component [K02768; EC 2.7.1.202]
  LMOSLCC7179_2113: PTS system, fructose-specific, IIA component [K02768; EC 2.7.1.202]
  LMOSLCC7179_2068: fructose 1-phosphate kinase [K00882; EC 2.7.1.56]
  fruB (LMOSLCC7179_2250): fructose-1-phosphate kinase [K00882; EC 2.7.1.56]

The pathway described above: Phosphotransferase system (PTS) - Listeria monocytogenes SLCC7179 (serotype 3a)
KEGG pathway lmos02060
Class: Environmental Information Processing > Membrane transport
